De Novo Triacylglycerol Biosynthesis TG(i-21:0/14:0/a-17:0) (SMP0040810, PW041714)

Organism: Homo sapiens
Category: Metabolic

Description
A triglyceride (TG, triacylglycerol, TAG, or triacylglyceride) is an ester derived from glycerol and three fatty acids. Triglycerides are the main constituents of body fat in humans and other animals, as well as vegetable fat. They are also present in the blood to enable the bidirectional transference of adipose fat and blood glucose from the liver, and are a major component of human skin oils. (Wikipedia) De novo biosynthesis of triglycerides is also known as the phosphatidic acid pathway, and it is mainly associated with the liver and adipose tissue. All membrane-localized enzymes are coloured dark green in the image. First, dihydroxyacetone phosphate (or glycerone phosphate) from glycolysis is used by the cytosolic enzyme glycerol-3-phosphate dehydrogenase [NAD(+)] to synthesize sn-glycerol 3-phosphate. Second, the mitochondrial outer membrane enzyme glycerol-3-phosphate acyltransferase esterifies an acyl-group to the sn-1 position of sn-glycerol 3-phosphate to form 1-acyl-sn-glycerol 3-phosphate (lysophosphatidic acid or LPA). The next three steps are localized to the endoplasmic reticulum membrane. The enzyme 1-acyl-sn-glycerol-3-phosphate acyltransferase converts LPA into phosphatidic acid (1,2-diacyl-sn-glycerol 3-phosphate) by esterifying an acyl-group to the sn-2 position of the glycerol backbone. Next, magnesium-dependent phosphatidate phosphatase catalyzes the conversion of phosphatidic acid into diacylglycerol. Last, the enzyme diacylglycerol O-acyltransferase synthesizes triacylglycerol from diacylglycerol and a fatty acyl-CoA.

Steps
1. NADH + Dihydroxyacetone phosphate + Hydrogen Ion => NAD + Glycerol 3-phosphate; catalysed by Glycerol-3-phosphate dehydrogenase [NAD(+)], cytoplasmic (GPD1)
2. Isoheneicosanoyl-CoA + Glycerol 3-phosphate => Coenzyme A + LPA(i-21:0/0:0); catalysed by Glycerol-3-phosphate acyltransferase 1, mitochondrial (GPAM)
3. LPA(i-21:0/0:0) + Tetradecanoyl-CoA => Coenzyme A + PA(i-21:0/14:0); catalysed by 1-acyl-sn-glycerol-3-phosphate acyltransferase alpha (AGPAT1)
4. Water + PA(i-21:0/14:0) => DG(i-21:0/14:0/0:0) + Phosphate; catalysed by Phosphatidate phosphatase LPIN1 (LPIN1)
5. DG(i-21:0/14:0/0:0) + Anteisoheptadecanoyl-CoA => Coenzyme A + TG(i-21:0/14:0/a-17:0); catalysed by Diacylglycerol O-acyltransferase 1 (DGAT1)

Linked pathways
Glycolysis via Dihydroxyacetone phosphate

Proteins
Glycerol-3-phosphate acyltransferase 1, mitochondrial (GPAM, Q9HCL2); Glycerol-3-phosphate dehydrogenase [NAD(+)], cytoplasmic (GPD1, P21695); 1-acyl-sn-glycerol-3-phosphate acyltransferase alpha (AGPAT1, Q99943); Diacylglycerol O-acyltransferase 1 (DGAT1, O75907); Phosphatidate phosphatase LPIN1 (LPIN1, Q14693)

Metabolites
Anteisoheptadecanoyl-CoA; Coenzyme A; DG(i-21:0/14:0/0:0); Dihydroxyacetone phosphate; Glycerol 3-phosphate; Hydrogen Ion; Isoheneicosanoyl-CoA; LPA(i-21:0/0:0); NAD; NADH; PA(i-21:0/14:0); Phosphate; TG(i-21:0/14:0/a-17:0); Tetradecanoyl-CoA; Water

References
PMID 18238778, PMID 21873652, PMID 16214399, PMID 8944226, PMID 24549054, PMID 7772607, PMID 14702039, PMID 17974005